Valine, leucine and isoleucine biosynthesis in an organism or community that the file does not name
Subsystem of Model Exported from COBRA Toolbox (Apolinario8/UC_projeto), a genome-scale metabolic model of an organism or community that the file does not name. It holds 4 reactions and 5 genes.
The model file names no subsystems; reactions are grouped by the subsystem or pathway that their identifiers have in BiGG, VMH, KEGG or MetaCyc, so a group may be only a fragment of its pathway.

- (R)-2,3-Dihydroxy-3-methylpentanoate -> (S)-3-Methyl-2-oxopentanoate + H2O in the chloroplast. dihydroxy-acid dehydratase, chloroplast (EC 4.2.1.9), encoded by COBRAProtein534.
- (S)-2-Aceto-2-hydroxybutanoate <-> (R)-3-Hydroxy-3-methyl-2-oxopentanoate in the chloroplast. ketol-acid reductoisomerase (EC 1.1.1.86, 5.4.99.3), encoded by COBRAProtein535.
- L-Threonine -> 2-Oxobutanoate + Ammonium in the chloroplast. threonine ammonia-lyase (EC 4.3.1.19), encoded by COBRAProtein360.
- ATP + tRNA(Val) + L-Valine -> AMP + H+ + Diphosphate + L-Valyl-tRNA(Val) in the chloroplast. valine---tRNA ligase, chloroplast (EC 6.1.1.9), encoded by COBRAProtein763 or COBRAProtein764.

Genes: COBRAProtein534, COBRAProtein535, COBRAProtein360, COBRAProtein763, COBRAProtein764